cdm-EX_zn2_e1-no_metals_zincContext_Model (extrevaro/e-merlin): genome-scale metabolic model of Pseudomonas putida KT2440
File cdm-EX_zn2_e1-no_metals_zincContext_Model.xml in the GitHub repository extrevaro/e-merlin.

The model has 1590 reactions, 2153 metabolites and 1080 genes. Metabolites by compartment: cytosol 1339, periplasm 465, extracellular space 349.
The model file names no subsystems; reactions are grouped by the subsystem or pathway that their identifiers have in BiGG, VMH, KEGG or MetaCyc, so a group may be only a fragment of its pathway.

Subsystems (reactions, genes):
- PHAs Metabolism: 150, 11
- Transport, Inner Membrane: 147, 183
- Fatty Acid Metabolism: 131, 13
- Cofactor and Prosthetic Group Biosynthesis: 125, 124
- Cell Envelope Biosynthesis: 98, 39
- Glycerophospholipid metabolism: 74, 20
- Nucleotide Salvage Pathway: 57, 44
- Transport, Outer Membrane Porin: 55, 14
- Exchange and demand reactions: 53, 0
- Alternate Carbon Metabolism: 45, 70
- Transport, Outer Membrane: 44, 28
- Membrane Lipid Metabolism: 42, 24
- Inorganic Ion Transport and Metabolism: 33, 65
- Transport, ABC system: 31, 53
- Arginine and proline metabolism: 23, 31
- Murein Recycling: 21, 8
- Transport, solvent extrusion: 20, 14
- Alternate Carbon and Nitrogen source, Amines and Polyamines Metabolism: 20, 34
- Alginate biosynthesis: 18, 6
- Iron uptake and metabolism: 18, 32
- Oxidative Phosphorylation: 17, 52
- Threonine and Lysine Metabolism: 14, 18
- Aromatic Compounds Degradation, B Ketoadipate pathway: 14, 17
- Murein Biosynthesis: 14, 11
- Cell Envelope Biosynthesis, Lipid A Biosynthesis: 13, 14
- Cell Envelope Biosynthesis, LPS Biosynthesis: 12, 7
- Purine and Pyrimidine Biosynthesis: 11, 10
- Alternate Carbon and Nitrogen source, D Amino acids Metabolism: 10, 4
- Cell Envelope Biosynthesis, O antigen Biosynthesis: 10, 11
- Pentose phosphate pathway: 9, 10
- Lipopolysaccharide Biosynthesis / Recycling: 9, 8
- Citric Acid Cycle: 8, 16
- Glycolysis / Gluconeogenesis: 8, 11
- Folate Metabolism: 8, 17
- Starch and sucrose metabolism: 8, 6
- Lysine metabolism: 7, 10
- tRNA charging: 7, 6
- Methionine Metabolism: 7, 7
- Phenylalanine, tyrosine and tryptophan biosynthesis: 7, 8
- Fatty acid activation: 7, 2
- Valine, leucine, and isoleucine metabolism: 7, 10
- Cofactor and Prosthetic Group Biosynthesis,  Pyrroloquinoline quinone biosynthesis: 6, 4
- Tyrosine, Tryptophan, and Phenylalanine Metabolism: 6, 11
- Alanine and Aspartate Metabolism: 6, 9
- Nitrogen metabolism: 6, 5
- Pyruvate metabolism: 5, 10
- Transport: 5, 13
- Pyrimidine catabolism: 5, 5
- Valine, leucine and isoleucine degradation: 5, 7
- Alternate Carbon, Levulinate Metabolism: 5, 2
- Alternate Carbon and Nitrogen source, Dipeptide Metabolism: 5, 2
- Tyrosine metabolism: 4, 4
- Alternate Carbon and Nitrogen source, Ectoine Metabolism: 4, 6
- Histidine metabolism: 4, 4
- Alternate Carbon, Ascorbate and Aldarate Metabolism: 4, 4
- Glutamate metabolism: 4, 4
- Anaplerotic Reactions: 4, 5
- Alternate Carbon and Nitrogen source, Hydroxy proline metabolism: 3, 3
- Alternate Carbon: 3, 3
- Biomass and maintenance functions: 3, 1
- Reactions with no subsystem: 3, 8
- Porphyrin and chlorophyll metabolism: 3, 3
- Vitamins and Cofactor Biosynthesis: 3, 3
- Intracellular demand: 3, 0
- Fatty Acid Degradation: 3, 4
- Glycine and Serine Metabolism: 3, 6
- Glyoxylate and dicarboxylate metabolism: 3, 2
- Butanoate metabolism: 3, 3
- Cofactor and Prosthetic Group Biosynthesis, Porphyrin and Chlorophyll Metabolism: 3, 3
- Cofactor and Prosthetic Group Biosynthesis, FeS clusters metabolism: 3, 5
- Cofactor and Prosthetic Group Biosynthesis, Terpenoid backbone biosynthesis: 3, 2
- Aromatic Compounds Degradation, Nicotinic acid pathway: 3, 3
- Glycolysis: 2, 2
- Propanoate metabolism: 2, 2
- Alternate Carbon and Nitrogen source, Nucleotide Metabolism: 2, 3
- ROS Detoxification: 2, 4
- Heavy Metal Tolerance: 2, 1
- Folate biosynthesis: 2, 2
- Purine metabolism: 2, 3
- Glutathione metabolism: 2, 5
- Nucleotide Metabolism: 2, 2
- Inorganic polyphosphates metabolism: 2, 1
- Xenobiotic tolerance: 2, 7
- Tryptophan metabolism: 2, 3
- Aromatic Compounds Degradation, Toluene Pathway: 2, 2
- Other Amino Acid Metabolism: 1, 1
- Sulfite metabolism: 1, 3
- Formaldehyde Metabolism: 1, 1
- Methane metabolism: 1, 8
- Glycerolipid metabolism: 1, 2
- Glyoxylate Metabolism: 1, 1
- Methylglyoxal Metabolism: 1, 1
- beta-Alanine metabolism: 1, 2
- Glycine, serine and threonine metabolism: 1, 0
- Cofactor biosynthesis: Vitamin B12: 1, 1
- TCA cycle: 1, 2
- Aromatic Compounds Degradation, Phenylacetyl CoA Catabolom: 1, 4
- Aromatic Compounds Degradation, Homogentisate pathway: 1, 2
- Amino Acid Metabolism: 1, 1
- Energy Metabolism: 1, 3
- Selenoamino acid metabolism: 1, 1
- Cofactor and Prosthetic Group Metabolism: 1, 4
- Aromatic Compound degradation: 1, 1
- Intracellular source/sink: 1, 0
- Fructose and mannose metabolism: 1, 2
- Purine metabolism (De novo): 1, 1
- Fatty acid biosynthesis: 1, 5
- Cysteine Metabolism: 1, 4
- Alternate Carbon, Butanediol Metabolism: 1, 4
- Redox Metabolism: 1, 2
- Biotin metabolism: 1, 1
- Phenylalanine metabolism: 1, 3
- Benzoate degradation: 1, 2
- Cofactor and Prosthetic Group Biosynthesis, Thiamine Metabolism: 1, 0

Biomass reaction Biomass P putida KT2440  aa DNA RNA ATP murein FA ions soluble: 0.000223 10-Formyltetrahydrofolate [cytosol] + 0.000223 [4Fe-4S] iron-sulfur cluster [cytosol] + 0.000223 [2Fe-2S] iron-sulfur cluster [cytosol] + 0.000223 5-Methyltetrahydrofolate [cytosol] + 0.000279 Acetyl-CoA [cytosol] + 0.000223 Adenosylcobalamin [cytosol] + 0.598267 L-Alanine [cytosol] + 46.9189 ATP C10H12N5O13P3 [cytosol] + 0.000223 Chorismate [cytosol] + 0.000223 S-Adenosyl-L-methionine [cytosol] + 0.000223 Bis-molybdopterin guanine dinucleotide [cytosol] + 0.000223 Biotinyl 5 AMP C20H27N7O9PS [cytosol] + 0.004226 Chloride [cytosol] + 1.8e-05 Cardiolipin (tetratetradecanoyl, n-C14:0) [periplasm] + 0.000578 Cardiolipin (tetrahexadecanoyl, n-C16:0) [periplasm] + 0.002873 Cardiolipin (tetrahexadec-9-enoyl, n-C16:1) [periplasm] + 0.000192 Cardiolipin (tetraoctadecanoyl, n-C18:0) [periplasm] + 0.001309 Cardiolipin (tetraoctadec-11-enoyl, n-C18:1) [periplasm] + 0.354251 L-Arginine [cytosol] + 0.004226 Calcium [cytosol] + 0.158931 L-Asparagine [cytosol] + 0.000167 Coenzyme A [cytosol] + 0.002817 Co2+ [cytosol] + 0.284685 L-Aspartate [cytosol] + 0.00041 Cyclopropane phosphatidylethanolamine (dihexadec-9,10-cyclo-anoyl, n-C16:0 cyclo) [cytosol] + 0.000226 Cyclopropane phosphatidylglycerol (dihexadec-9,10-cyclo-anoyl, n-C16:0 cyclo) [cytosol] + 0.055652 L-Cysteine [cytosol] + 0.010804 DATP C10H12N5O12P3 [cytosol] + 0.159783 CTP C9H12N3O14P3 [cytosol] + 0.002817 Copper [cytosol] + 0.01721 DCTP C9H12N3O13P3 [cytosol] + 0.010854 DTTP C10H13N2O14P3 [cytosol] + 0.017423 DGTP C10H12N5O13P3 [cytosol] + 0.000223 Flavin adenine dinucleotide oxidized [cytosol] + 0.00634 Fe2+ [cytosol] + 0.00634 Iron (Fe3+) [cytosol] + 0.301809 L-Glutamate [cytosol] + 0.251507 L-Glutamine [cytosol] + 0.431309 Glycine [cytosol] + 0.158509 Potassium [cytosol] + 0.628769 L-Leucine [cytosol] + 0.000223 Reduced glutathione [cytosol] + 0.210704 GTP C10H12N5O14P3 [cytosol] + 0.000223 Lipoate (protein bound) [cytosol] + 41.3974 H2O [cytosol] + 3.1e-05 Malonyl CoA C24H33N7O19P3S [cytosol] + 0.008696 Lipopolysacharide LPS from P putida KT2440 [extracellular space] + 0.180336 L-Lysine [cytosol] + 0.000223 Heme O C49H56FeN4O5 [cytosol] + 0.122008 L-Methionine [cytosol] + 0.126289 L-Histidine [cytosol] + 0.007044 Magnesium [cytosol] + 0.002817 Nickel [cytosol] + 0.000223 5,10-Methylenetetrahydrofolate [cytosol] + 0.002817 Manganese [cytosol] + 0.002817 Molybdate [cytosol] + 0.000223 Molybdopterin guanine dinucleotide [cytosol] + 0.001979 Two linked disacharide tripeptide murein units (uncrosslinked, middle of chain) [periplasm] + 0.000326 Two disacharide linked murein units, tripeptide crosslinked tetrapeptide (A2pm->D-ala) (middle of chain) [periplasm] + 0.007917 Two linked disacharide tetrapeptide murein units (uncrosslinked, middle of chain) [periplasm] + 0.002941 Two disacharide linked murein units, tetrapeptide corsslinked tetrapeptide (A2pm->D-ala) (middle of chain) [periplasm] + 6.6e-05 Three disacharide linked murein units (tetrapeptide crosslinked tetrapeptide (A2pm->D-ala) & tetrapeptide corsslinked tetrapeptide (A2pm->D-ala)) (middle of chain) [periplasm] + 0.003522 Sodium [cytosol] + 0.001786 Nicotinamide adenine dinucleotide [cytosol] + 0.244551 L-Isoleucine [cytosol] + 4.4e-05 Nicotinamide adenine dinucleotide - reduced [cytosol] + 0.000111 Nicotinamide adenine dinucleotide phosphate [cytosol] + 0.000335 Nicotinamide adenine dinucleotide phosphate - reduced [cytosol] + 0.010567 Ammonium [cytosol] + 0.000251 Phosphatidylethanolamine (ditetradecanoyl, n-C14:0) [cytosol] + 0.007882 Phosphatidylethanolamine (dihexadecanoyl, n-C16:0) [cytosol] + 0.039155 Phosphatidylethanolamine (dihexadec-9enoyl, n-C16:1) [cytosol] + 0.002622 Phosphatidylethanolamine (dioctadecanoyl, n-C18:0) [cytosol] + 0.017845 Phosphatidylethanolamine (dioctadec-11-enoyl, n-C18:1) [cytosol] + 0.000138 Phosphatidylglycerol (ditetradecanoyl, n-C14:0) [cytosol] + 0.004354 Phosphatidylglycerol (dihexadecanoyl, n-C16:0) [cytosol] + 0.021632 Phosphatidylglycerol (dihexadec-9-enoyl, n-C16:1) [cytosol] + 0.001449 Phosphatidylglycerol (dioctadecanoyl, n-C18:0) [cytosol] + 0.000223 Reduced pyrroloquinoline-quinone [cytosol] + 0.009859 Phosphatidylglycerol (dioctadec-11-enoyl, n-C18:1) [cytosol] + 0.191038 L-Phenylalanine [cytosol] + 0.000223 Protoheme C34H30FeN4O4 [cytosol] + 0.26328 L-Proline [cytosol] + 0.003522 Sulfate [cytosol] + 0.03327 Putrescine [cytosol] + 9.8e-05 Succinyl-CoA [cytosol] + 0.000223 Pyridoxal 5'-phosphate [cytosol] + 0.000223 Pyoverdine P putida specific [extracellular space] + 0.077592 L-Tryptophan [cytosol] + 0.000223 Ubiquinol-8 [cytosol] + 0.000223 5,6,7,8-Tetrahydrofolate [cytosol] + 0.000223 Tetrahydromonapterin [cytosol] + 0.135921 L-Tyrosine [cytosol] + 0.000223 Thiamine diphosphate [cytosol] + 0.256324 L-Threonine [cytosol] + 0.000223 Riboflavin C17H20N4O6 [cytosol] + 5.5e-05 Undecaprenyl diphosphate [cytosol] + 0.301274 L-Serine [cytosol] + 0.000223 Siroheme C42H36FeN4O16 [cytosol] + 0.143215 UTP C9H11N2O15P3 [cytosol] + 0.389034 L-Valine [cytosol] + 0.002817 Zinc [cytosol] => 46.7502 ADP C10H12N5O10P2 [cytosol] + 46.7502 H+ [cytosol] + 46.7467 Phosphate [cytosol] + 0.73868 Diphosphate [cytosol]